Gut microbiome atlas model msp_0312: Nitrogen metabolism
Organism: Firmicutes bacterium CAG:110 (metagenomic species pangenome msp_0312)
4 reactions.
The model file names no subsystems; reactions are grouped by the subsystem or pathway that their identifiers have in BiGG, VMH, KEGG or MetaCyc, so a group may be only a fragment of its pathway.

1. Ammonia:(acceptor) oxidoreductase (rxn00109), EC 1.7.1.10, 1.7.99.1
   NADH + 2 H+ + Hydroxylamine => H2O + NAD + NH3  (cytosol)

2. ATP:carbamate phosphotransferase (rxn01016), EC 2.7.2.2
   ADP + Carbamoylphosphate => ATP + H+ + Carbamate  (cytosol)

3. ammonium-hydroxide:NADP+ oxidoreductase (rxn14028), EC 1.7.1.4
   H2O + 3 NAD + NH4OH => 3 NADH + 3 H+ + Nitrite  (cytosol)

4. Ferrocytochrome-c:oxygen oxidoreductase (rxn00567), EC 1.7.2.1
   2 H+ + Nitrite + Cytochrome c2+ => H2O + Cytochrome c3+ + NO  (cytosol)